Peptidoglycan biosynthesis in Lelliottia amnigena
Subsystem of 61646.0 (lanl/friendlyNets), a genome-scale metabolic model of Lelliottia amnigena. It holds 7 reactions and 5 genes.
The model file names no subsystems; reactions are grouped by the subsystem or pathway that their identifiers have in BiGG, VMH, KEGG or MetaCyc, so a group may be only a fragment of its pathway.

- Ala-Ala + UDP-N-acetylmuramoyl-L-alanyl-gamma-D-glutamyl-L-lysine + ATP -> ADP + Phosphate + H+ + UDPMurAc(oyl-L-Ala-D-gamma-Glu-L-Lys-D-Ala-D-Ala) in the cytosol. UDP-N-acetylmuramoyl-L-alanyl-D-glutamyl-L-lysine:alanyl-D-alanine (EC 6.3.2.10), encoded by QXZ19258.1.
- Undecaprenylphosphate + UDPMurAc(oyl-L-Ala-D-gamma-Glu-L-Lys-D-Ala-D-Ala) <-> MurAc(oyl-L-Ala-D-gamma-Glu-L-Lys-D-Ala-D-Ala)-diphospho- undecaprenol + UMP in the cytosol. UDPMurAc(oyl-L-Ala-D-gamma-Glu-L-Lys-D-Ala-D-Ala):undecaprenyl-phosphate phospho-N-acetylmuramoyl-pentapeptide-transferase (EC 2.7.8.13), encoded by QXZ19257.1.
- UDP-N-acetylmuramoyl-L-alanyl-D-glutamyl-6-carboxy-L-lysyl-D-alanyl- D-alanine + Undecaprenylphosphate <-> UMP + Undecaprenyl-diphospho-N-acetylmuramoyl-L-alanyl-D-glutamyl-meso-2-6-diaminopimeloyl-D-alanyl-D-alanine in the cytosol. UDP-N-acetylmuramoyl-L-alanyl-gamma-D-glutamyl-meso-2,6-diaminopimeloyl-D-alanyl-D-alanine:undecaprenyl-phosphate phospho-N-acetylmuramoyl-pentapeptide-transferase (EC 2.7.8.13), encoded by QXZ19257.1.
- UDP-N-acetylglucosamine + Undecaprenyl-diphospho-N-acetylmuramoyl-L-alanyl-D-glutamyl-meso-2-6-diaminopimeloyl-D-alanyl-D-alanine <-> Undecaprenyl-diphospho-N-acetylmuramoyl--N-acetylglucosamine-L-ala-D-glu-meso-2-6-diaminopimeloyl-D-ala-D-ala + UDP in the cytosol. UDP-N-acetyl-D-glucosamine:undecaprenyl-diphospho-N-acetylmuramoyl-L-alanyl-gamma-D-glutamyl-meso-2,6-diaminopimeloyl-D-alanyl-D-alanine 4-beta-N-acetylglucosaminlytransferase (EC 2.4.1.227), encoded by QXZ19254.1.
- UDP-N-acetylglucosamine + MurAc(oyl-L-Ala-D-gamma-Glu-L-Lys-D-Ala-D-Ala)-diphospho- undecaprenol <-> UDP + Undecaprenyl-diphospho-N-acetylmuramoyl-(N-acetylglucosamine)-L-alanyl-gamma-D-glutamyl-L-lysyl-D-alanyl-D-alanine in the cytosol. UDP-N-acetyl-D-glucosamine:N-acetyl-alpha-D-muramyl(oyl-L-Ala-gamma-D-Glu-L-Lys-D-Ala-D-Ala)-diphosphoundecaprenol 4-beta-N-acetylglucosaminlytransferase (EC 2.4.1.227), encoded by QXZ19254.1.
- Undecaprenyl-diphospho-N-acetylmuramoyl-(N-acetylglucosamine)-L-alanyl-gamma-D-glutamyl-L-lysyl-D-alanyl-D-alanine + ATP + NH3 -> Undecaprenyl-diphospho-N-acetylmuramoyl-(N-acetylglucosamine)-L-alanyl-D-isoglutaminyl-L-lysyl-D-alanyl-D-alanine + ADP + Phosphate + H+ in the cytosol. Undecaprenyl-diphospho-N-acetylmuramoyl-(N-acetylglucosamine)-L-alanyl-gamma-D-glutamyl-L-lysyl-D-alanyl-D-alanine:ammonia ligase (ADP-forming) (EC 6.3.5.-), encoded by QXZ19914.1.
- H2O + Bactoprenyl diphosphate -> Phosphate + 2 H+ + Undecaprenylphosphate in the cytosol. Undecaprenyl-diphosphate phosphohydrolase (EC 3.6.1.27), encoded by QXZ20505.1.

Genes: QXZ19254.1, QXZ19257.1, QXZ19914.1, QXZ19258.1, QXZ20505.1